lipid IVA biosynthesis (P. gingivalis) in an organism or community that the file does not name
Subsystem of ecoli_k12_genome (kshitijtandon/fisabio-gapseq-workshop), a genome-scale metabolic model of an organism or community that the file does not name. It holds 6 reactions and 6 genes.

reaction | equation | compartment | EC | gene rule | PMID
(R)-3-Hydroxytetradecanoly-[acyl-carrier-protein]:UDP-N-acetyl-glucosamine 3-O-(3-hydroxytetradecanoyl)transferase | UDP-N-acetylglucosamine + HMA → UDP-3-O-(beta-hydroxymyristoyl)-N-acetylglucosamine + ACP | cytosol | 2.3.1.129 | NP_414723.1 | -
UDP-3-O-[(3R)-3-hydroxymyristoyl]-N-acetylglucosamine amidohydrolase | H2O + UDP-3-O-(beta-hydroxymyristoyl)-N-acetylglucosamine ⇌ Acetate + UDP-3-O-(beta-hydroxymyristoyl)-D-glucosamine | cytosol | 3.5.1.108 | NP_414638.1 | -
(3R)-3-hydroxymyristoyl-[acyl-carrier protein]:UDP-3-O-[(3R)-3-hydroxymyristoyl]-alpha-D-glucosamine N-acetyltransferase | UDP-3-O-(beta-hydroxymyristoyl)-D-glucosamine + HMA → H+ + UDP-2,3-bis(3-hydroxytetradecanoyl)glucosamine + ACP | cytosol | 2.3.1.191 | NP_414721.1 | -
UDP-2,3-bis[(3R)-3-hydroxymyristoyl]-alpha-D-glucosamine 2,3-bis[(3R)-3-hydroxymyristoyl]-beta-D-glucosaminyl 1-phosphate phosphohydrolase | H2O + UDP-2,3-bis(3-hydroxytetradecanoyl)glucosamine → 2 H+ + UMP + Lipid X | cytosol | 3.6.1.54 | NP_415057.1 | -
UDP-2,3-bis(3-hydroxytetradecanoyl)glucosamine:2,3-bis-(3-hydroxytetradecanoyl)-alpha-D-glucosaminyl-1-phosphate 2,3-bis(3-hydroxytetradecanoyl)-glucosaminyltransferase | UDP-2,3-bis(3-hydroxytetradecanoyl)glucosamine + Lipid X ⇌ UDP + Lipid A disaccharide | cytosol | 2.4.1.182 | NP_414724.1 | -
ATP:2,3,2',3'-tetrakis(3-hydroxytetradecanoyl)-D-glucosaminyl-beta-D-1,6-glucosaminyl-alpha-phosphate 4-O'-phosphotransferase | ATP + Lipid A disaccharide → H+ + ADP + Lipid IV(A) | cytosol | 2.7.1.130 | NP_415435.1 | -

Genes: NP_415057.1, NP_414638.1, NP_414724.1, NP_415435.1, NP_414721.1, NP_414723.1